ECOR71_model (tsuruubi/ECORMA): Aromatic Compounds Degradation, B Ketoadipate pathway
Organism: an organism or community that the file does not name
6 reactions and 1 gene.
The model file names no subsystems; reactions are grouped by the subsystem or pathway that their identifiers have in BiGG, VMH, KEGG or MetaCyc, so a group may be only a fragment of its pathway.

- H+ + NADH + O2 + Vanillate → 3,4-Dihydroxybenzoate + Formaldehyde + H2O + NAD+ in the cytosol. Vanillateoxygen oxidoreductase  demethylating (EC 1.14.13.82), encoded by ECOR71_cds_0801.
- 3,4-Dihydroxybenzoate + O2 → Cis,cis-Butadiene-1,2,4-tricarboxylate + 2 H+ in the cytosol. Protocatechuate 3 4 dioxygenase (EC 1.13.11.3), no gene assigned.
- Cis,cis-Butadiene-1,2,4-tricarboxylate + H+ → 4-Carboxymuconolactone in the cytosol. 3 carboxy cis cis muconate cycloisomerase (EC 5.5.1.2), no gene assigned.
- 4-Carboxymuconolactone + H+ → 5-Oxo-4,5-dihydrofuran-2-acetate + CO2 in the cytosol. 4-CARBOXYMUCONOLACTONE-DECARBOXYLASE-RXN (EC 4.1.1.44), no gene assigned.
- 5-Oxo-4,5-dihydrofuran-2-acetate + H2O → 3-Oxoadipate + H+ in the cytosol. 3-oxoadipate enol-lactone hydrolase (EC 3.1.1.24), no gene assigned.
- 3-Oxoadipate + Succinyl-CoA → 3-Oxoadipyl-CoA + Succinate in the cytosol. 3-oxoadipate CoA-transferase (EC 2.8.3.6), no gene assigned.